iKS1119 (Aruldoss-Immanuel/Community_model): Transport
Organism: Bacteroides thetaiotaomicron VPI-5482
94 reactions and 83 genes.
The model file names no subsystems; reactions are grouped by the subsystem or pathway that their identifiers have in BiGG, VMH, KEGG or MetaCyc, so a group may be only a fragment of its pathway.

- Capsule polysaccharide (B.thetaiotaomicron specific) [cytosol] + H2O [cytosol] + ATP [cytosol] -> Capsule polysaccharide (B.thetaiotaomicron specific) [extracellular space] + H+ [cytosol] + Phosphate [cytosol] + ADP [cytosol]. Capsule polysaccharide (B.thetaiotaomicron specific) export, encoded by BT_0057 and BT_0398 and BT_0481 and BT_0613 and BT_1356 and BT_2863.
- Menaquinone 8 [cytosol] + 4 H+ [cytosol] + Nicotinamide adenine dinucleotide - reduced [cytosol] <-> Menaquinol 8 [cytosol] + Nicotinamide adenine dinucleotide [cytosol] + 3 H+ [extracellular space]. NADH dehydrogenase (menaquinone-8 & 3 protons), encoded by BT_4066 and BT_4065 and BT_4064 and BT_4063 and BT_4062 and BT_4061 and BT_4060 and BT_4059 and BT_4058 and BT_4067.
- H2O [cytosol] + Diphosphate [cytosol] -> H+ [extracellular space] + 2 Phosphate [cytosol]. inorganic diphosphatase (one proton translocation) (EC 3.6.1.1), encoded by BT_3411.
- 2 H2O [cytosol] + "de-Fuc, reducing GlcNAc removed form of PA6 (w/o peptide linkage)" [extracellular space] -> 2 N-Acetylneuraminate [extracellular space] + "de-Fuc, reducing GlcNAc removed, de-Sia form of PA6 (w/o peptidelinkage)" [extracellular space]. "sialidase, extracellular", encoded by BT_0455 or BT_2194 or BT_2892.
- H+ [extracellular space] + N-Acetylneuraminate [extracellular space] -> N-Acetylneuraminate [cytosol] + H+ [cytosol]. "N-acetylneuraminate proton symport, reversible", no gene assigned.
- Ceramide phosphoethanolamine (B. thetaiotaomicron specific) [cytosol] <-> Ceramide phosphoethanolamine (B. thetaiotaomicron specific) [extracellular space]. Ceramide phosphoethanolamine (B.thetaiotaomicron specific) export, no gene assigned.
- Sphingomyelin (B. thetaiotaomicron specific) [cytosol] <-> Sphingomyelin (B. thetaiotaomicron specific) [extracellular space]. Sphingomyelin (B.thetaiotaomicron specific) export, no gene assigned.
- H+ [extracellular space] + Inosine [extracellular space] <-> H+ [cytosol] + Inosine [cytosol]. "inosine transport in via proton symport, reversible", encoded by BT_4330.
- H+ [extracellular space] + Thymidine [extracellular space] -> H+ [cytosol] + Thymidine [cytosol]. thymidine transport in via proton symport, encoded by BT_4330.
- H+ [extracellular space] + 4-Deoxy-L-threo-5-hexosulose uronate [extracellular space] <-> H+ [cytosol] + 4-Deoxy-L-threo-5-hexosulose uronate [cytosol]. "5-Dehydro-4-deoxy-D-glucuronate transport in via proton symport, reversible", encoded by BT_4105.
- D-Galacturonate [extracellular space] + H+ [extracellular space] <-> D-Galacturonate [cytosol] + H+ [cytosol]. galacturonate transport in via proton symport, encoded by BT_4105.
- H+ [extracellular space] + D-Glucuronate [extracellular space] <-> H+ [cytosol] + D-Glucuronate [cytosol]. glucuronate transport in via proton symport, encoded by BT_4105.
- 2 H+ [extracellular space] + N-Acetyl-D-glucosamine [extracellular space] <-> 2 H+ [cytosol] + N-Acetyl-D-glucosamine [cytosol]. "Na-acetylglucosamine transport in via proton symport, reversible", encoded by BT_3180 or BT_3619.
- Sulfate [extracellular space] + H+ [extracellular space] <-> H+ [cytosol] + Sulfate [cytosol]. sulfate transport in via proton symport, encoded by BT_0412 or BT_3181.
- Fumarate [extracellular space] + H+ [extracellular space] <-> Fumarate [cytosol] + H+ [cytosol]. fumarate reversible transport via symport, encoded by BT_2756.
- 1.5 Sodium [extracellular space] + Phosphate [extracellular space] -> Phosphate [cytosol] + 1.5 Sodium [cytosol]. "phosphate transport in via Na+ symporter, irreversible", encoded by BT_2528.
- ATP [cytosol] + H2O [cytosol] + potassium [extracellular space] -> ADP [cytosol] + H+ [cytosol] + potassium [cytosol] + Phosphate [cytosol]. Potassium ABC transporter (EC 3.6.3.10, 3.6.3.12), encoded by BT_2423 and BT_2424 and BT_2425.
- H+ [extracellular space] + Zinc [cytosol] + potassium [extracellular space] <-> H+ [cytosol] + Zinc [extracellular space] + potassium [cytosol]. Zinc transport out via antiport, encoded by BT_0499.
- ATP [cytosol] + H2O [cytosol] + Zinc [extracellular space] -> Zinc [cytosol] + ADP [cytosol] + H+ [cytosol] + Phosphate [cytosol]. zinc transport via ABC system (EC 3.6.3.5), encoded by BT_2206 and BT_3248 and BT_3249.
- H+ [cytosol] + NMN [cytosol] <-> H+ [extracellular space] + NMN [extracellular space]. NMN transport via proton symport reversible, encoded by BT_2396.
- ATP [cytosol] + Fe2+ [extracellular space] + H2O [cytosol] -> ADP [cytosol] + Fe2+ [cytosol] + H+ [cytosol] + Phosphate [cytosol]. iron (II) transport via ABC system, encoded by BT_1592 or (BT_2098 and BT_2099) or (BT_1950 and BT_1952).
- H2O [cytosol] + ATP [cytosol] + Fe(III)dicitrate [extracellular space] -> Fe3+ [cytosol] + H+ [cytosol] + Phosphate [cytosol] + ADP [cytosol] + 2 Citrate [cytosol]. iron transport from ferric-dicitrate via ABC system, encoded by BT_1951.
- H2O [cytosol] + 2 Citrate [extracellular space] + Fe3+ [extracellular space] + ATP [cytosol] -> ADP [cytosol] + Phosphate [cytosol] + 2 Citrate [cytosol] + Fe3+ [cytosol] + H+ [cytosol]. iron (III) dicitrate transport via ABC system, encoded by BT_1951.
- ATP [cytosol] + crotonobetaine [extracellular space] + H2O [cytosol] -> crotonobetaine [cytosol] + Phosphate [cytosol] + ADP [cytosol] + H+ [cytosol]. Crotono-betaine ABC transport, encoded by BT_1749 and BT_1750 and BT_1751.
- H+ [extracellular space] + L-Lysine [cytosol] <-> L-Lysine [extracellular space] + H+ [cytosol]. L-lysine transport out via proton antiport reversible, encoded by BT_1732.
- H2O [cytosol] + D-Mannose [extracellular space] + ATP [cytosol] -> D-Mannose [cytosol] + Phosphate [cytosol] + ADP [cytosol] + H+ [cytosol]. mannose transport via ABC transporter, encoded by BT_1536.
- ATP [cytosol] + H2O [cytosol] + Phosphate [extracellular space] -> ADP [cytosol] + H+ [cytosol] + 2 Phosphate [cytosol]. phosphate transport via ABC system (EC 3.6.3.27), encoded by (BT_1321 and BT_1322 and BT_1323 and BT_1324) or (BT_1321 and BT_1322 and BT_1323 and BT_0009).
- ATP [cytosol] + H2O [cytosol] + Putrescine [extracellular space] -> ADP [cytosol] + H+ [cytosol] + Phosphate [cytosol] + Putrescine [cytosol]. Putrescine-ABC transport (EC 3.6.3.31), encoded by BT_1288 and BT_1289 and BT_1290 and BT_1291.
- ATP [cytosol] + H2O [cytosol] + Spermidine [extracellular space] -> ADP [cytosol] + H+ [cytosol] + Phosphate [cytosol] + Spermidine [cytosol]. spermidine transport via ABC system (EC 3.6.3.31), encoded by BT_1288 or BT_1289 or BT_1290 or BT_1291.
- Cadmium [cytosol] + ATP [cytosol] + H2O [cytosol] -> ADP [cytosol] + Cadmium [extracellular space] + H+ [cytosol] + Phosphate [cytosol]. cadmium transport out via ABC system (EC 3.6.3.3, 3.6.3.46), encoded by BT_1091.
- H+ [extracellular space] + L-phenylalanyl-L-arginine [extracellular space] <-> H+ [cytosol] + L-phenylalanyl-L-arginine [cytosol]. L-phenylalanyl-L-arginine transport via proton symport, encoded by BT_0580 or BT_4385 or BT_1086.
- H+ [extracellular space] + D-Xylose [extracellular space] -> H+ [cytosol] + D-Xylose [cytosol]. D-xylose transport in via proton symport, encoded by BT_0794.
- ATP [cytosol] + H2O [cytosol] + Protoheme [extracellular space] -> Protoheme [cytosol] + ADP [cytosol] + H+ [cytosol] + Phosphate [cytosol]. Heme transport via ABC system (EC 3.6.3.41), encoded by (BT_0491 and BT_0492 and BT_0493 and BT_0494 and BT_0495 and BT_0496 and BT_0497 and BT_0498 and BT_0499) or (BT_1950 and BT_1951 and BT_1952).
- H+ [extracellular space] + L-Arabinose [extracellular space] <-> H+ [cytosol] + L-Arabinose [cytosol]. L-arabinose transport via proton symport, encoded by BT_0454.
- H+ [extracellular space] + D-Glucose [extracellular space] <-> H+ [cytosol] + D-Glucose [cytosol]. GLCt2r, encoded by BT_0371 or BT_4653 or BT_4311 or BT_3589 or BT_1758.
- H+ [extracellular space] + L-Carnosine [extracellular space] <-> H+ [cytosol] + L-Carnosine [cytosol]. Reversible transport of L-Carnosine by Di-/tripeptide transporter, encoded by BT_4385 or BT_0580.
- H2O [cytosol] + ATP [cytosol] + Adenosylcobalamin [extracellular space] -> H+ [cytosol] + Phosphate [cytosol] + ADP [cytosol] + Adenosylcobalamin [cytosol]. Adenosylcobalamin transport via ABC system, encoded by BT_1799 or BT_1489.
- H2O [cytosol] + ATP [cytosol] + Glycine betaine [extracellular space] -> Glycine betaine [cytosol] + H+ [cytosol] + Phosphate [cytosol] + ADP [cytosol]. Glycine betaine transport via ABC system, encoded by BT_1749 and BT_1750 and BT_1751.
- H+ [extracellular space] + L-alanyl-L-glutamine [extracellular space] -> H+ [cytosol] + L-alanyl-L-glutamine [cytosol]. L-alanyl-L-glutamine transport via proton symport, encoded by BT_0580 or BT_4385 or BT_1086.
- H+ [extracellular space] + L-alanyl-L-glutamate [extracellular space] -> H+ [cytosol] + L-alanyl-L-glutamate [cytosol]. L-alanyl-L-glutamate transport via proton symport, encoded by BT_0580 or BT_4385 or BT_1086.
- H+ [extracellular space] + L-alanyl-L-histidine [extracellular space] -> H+ [cytosol] + L-alanyl-L-histidine [cytosol]. L-alanyl-L-histidine transport via proton symport, encoded by BT_0580 or BT_4385 or BT_1086.
- H+ [extracellular space] + L-alanyl-L-leucine [extracellular space] -> H+ [cytosol] + L-alanyl-L-leucine [cytosol]. L-alanyl-L-leucine transport via proton symport, encoded by BT_0580 or BT_4385 or BT_1086.
- H+ [extracellular space] + L-alanyl-L-threonine [extracellular space] -> H+ [cytosol] + L-alanyl-L-threonine [cytosol]. L-alanyl-L-threonine transport via proton symport, encoded by BT_0580 or BT_4385 or BT_1086.
- H+ [extracellular space] + Glycyl-L-aspartate [extracellular space] -> H+ [cytosol] + Glycyl-L-aspartate [cytosol]. Glycyl-L-aspartate transport via proton symport, encoded by BT_0580 or BT_4385 or BT_1086.
- H+ [extracellular space] + Glycyl-L-glutamine [extracellular space] -> H+ [cytosol] + Glycyl-L-glutamine [cytosol]. Glycyl-L-glutamine transport via proton symport, encoded by BT_0580 or BT_4385 or BT_1086.
- H+ [extracellular space] + Glycyl-L-glutamate [extracellular space] -> H+ [cytosol] + Glycyl-L-glutamate [cytosol]. Glycyl-L-glutamate transport via proton symport, encoded by BT_0580 or BT_4385 or BT_1086.
- H+ [extracellular space] + Glycyl-glycine [extracellular space] <-> H+ [cytosol] + Glycyl-glycine [cytosol]. Glycylglycine transport, encoded by BT_0580 or BT_4385 or BT_1086.
- H+ [extracellular space] + Glycyl-L-methionine [extracellular space] -> H+ [cytosol] + Glycyl-L-methionine [cytosol]. Glycyl-L-methionine transport via proton symport, encoded by BT_0580 or BT_4385 or BT_1086.
- H+ [extracellular space] + Glycyl-L-tyrosine [extracellular space] -> H+ [cytosol] + Glycyl-L-tyrosine [cytosol]. Glycyl-L-tyrosine transport via proton symport, encoded by BT_0580 or BT_4385 or BT_1086.
- H+ [extracellular space] + Leucylglycine [extracellular space] -> H+ [cytosol] + Leucylglycine [cytosol]. L-Leucylglycine transport via proton symport, encoded by BT_0580 or BT_4385 or BT_1086.
- H+ [extracellular space] + L-alanyl-L-aspartate [extracellular space] -> H+ [cytosol] + L-alanyl-L-aspartate [cytosol]. L-alanyl-L-aspartate transport via proton symport, encoded by BT_0580 or BT_4385 or BT_1086.
- H+ [extracellular space] + L-alanylglycine [extracellular space] -> H+ [cytosol] + L-alanylglycine [cytosol]. L-alanylglycine transport via proton symport, encoded by BT_0580 or BT_4385 or BT_1086.
- H+ [extracellular space] + Glycyl-L-asparagine [extracellular space] -> H+ [cytosol] + Glycyl-L-asparagine [cytosol]. Glycyl-L-asparagine transport via proton symport, encoded by BT_0580 or BT_4385 or BT_1086.
- H+ [extracellular space] + Glycylleucine [extracellular space] -> H+ [cytosol] + Glycylleucine [cytosol]. transport of Glycylleucine (extracellular), encoded by BT_0580 or BT_4385 or BT_1086.
- H+ [extracellular space] + Glycylphenylalanine [extracellular space] <-> H+ [cytosol] + Glycylphenylalanine [cytosol]. Glycylphenylalanine transport, encoded by BT_0580 or BT_4385 or BT_1086.
- H+ [extracellular space] + L-methionyl-L-alanine [extracellular space] -> H+ [cytosol] + L-methionyl-L-alanine [cytosol]. L-methionyl-L-alanine transport via proton symport, encoded by BT_0580 or BT_4385 or BT_1086.
- H+ [extracellular space] + L-Prolinylglycine [extracellular space] -> H+ [cytosol] + L-Prolinylglycine [cytosol]. L-prolylglycine transport via proton symport, encoded by BT_0580 or BT_4385 or BT_1086.
- H2O [cytosol] + ATP [cytosol] + Fe3+ [extracellular space] -> H+ [cytosol] + Phosphate [cytosol] + ADP [cytosol] + Fe3+ [cytosol]. iron (III) transport via ABC system (EC 3.6.3.30), encoded by (BT_2098 and BT_2099) or (BT_1950 and BT_1952).
- "1,2-Ethanediol" [extracellular space] <-> "1,2-Ethanediol" [cytosol]. "1,2-Ethanediol facilitated transport", no gene assigned.
- "(R)-Propane-1,2-diol" [extracellular space] <-> "(R)-Propane-1,2-diol" [cytosol]. "R-Propane-1,2-diol facilitated transport", no gene assigned.
- "3alpha,12alpha-Dihydroxy-7-oxo-5beta-cholanate" [cytosol] + 2 Sodium [cytosol] -> "3alpha,12alpha-Dihydroxy-7-oxo-5beta-cholanate" [extracellular space] + 2 Sodium [extracellular space]. "3alpha,12alpha-Dihydroxy-7-oxo-5beta-cholanate transport out via sodium cotransport", no gene assigned.
- 2 H+ [extracellular space] + N-Acetyl-D-galactosamine [extracellular space] <-> 2 H+ [cytosol] + N-Acetyl-D-galactosamine [cytosol]. N-acetylgalactosamine reversible transport via proton symport, no gene assigned.
- H+ [extracellular space] + L-Asparagine [extracellular space] <-> H+ [cytosol] + L-Asparagine [cytosol]. L-asparagine reversible transport via proton symport, no gene assigned.
- H+ [extracellular space] + L-Aspartate [extracellular space] <-> H+ [cytosol] + L-Aspartate [cytosol]. L-aspartate reversible transport via proton symport, no gene assigned.
- H+ [extracellular space] + D-Alanine [extracellular space] <-> H+ [cytosol] + D-Alanine [cytosol]. D-alanine transport via proton symport, no gene assigned.
- H+ [extracellular space] + Folate [extracellular space] <-> H+ [cytosol] + Folate [cytosol]. Folate transport via proton simport, no gene assigned.
- H+ [extracellular space] + L-Histidine [extracellular space] <-> H+ [cytosol] + L-Histidine [cytosol]. L-histidine reversible transport via proton symport, no gene assigned.
- H+ [extracellular space] + L-Isoleucine [extracellular space] <-> H+ [cytosol] + L-Isoleucine [cytosol]. L-isoleucine reversible transport via proton symport, no gene assigned.
- H+ [extracellular space] + L-Leucine [extracellular space] <-> H+ [cytosol] + L-Leucine [cytosol]. L-leucine reversible transport via proton symport, no gene assigned.
- H2O [cytosol] + ATP [cytosol] + Lipopolysacharide (B. thetaiotaomicron specific) [cytosol] -> H+ [cytosol] + Phosphate [cytosol] + ADP [cytosol] + Lipopolysacharide (B. thetaiotaomicron specific) [extracellular space]. Lipopolysaccharide transport out via ABC system, no gene assigned.
- H2O [cytosol] + ATP [cytosol] + "mannotriose (beta-1,4)" [extracellular space] -> H+ [cytosol] + Phosphate [cytosol] + ADP [cytosol] + "mannotriose (beta-1,4)" [cytosol]. mannotriose transport via ABC transporter, no gene assigned.
- H2O [cytosol] + ATP [cytosol] + Melibiose [extracellular space] -> H+ [cytosol] + Phosphate [cytosol] + ADP [cytosol] + Melibiose [cytosol]. melibiose transport via ABC system (import), no gene assigned.
- Heme D [cytosol] <-> Heme D [extracellular space]. dpheme secretion/ uptake, no gene assigned.
- H+ [extracellular space] + Phenylacetic acid [extracellular space] <-> Phenylacetic acid [cytosol] + H+ [cytosol]. phenylacetate transport in via proton symporter, no gene assigned.
- H+ [extracellular space] + L-Phenylalanine [extracellular space] <-> H+ [cytosol] + L-Phenylalanine [cytosol]. L-phenylalanine reversible transport via proton symport, no gene assigned.
- H+ [extracellular space] + D-Ribose [extracellular space] <-> H+ [cytosol] + D-Ribose [cytosol]. "ribose transport in via proton symporter, reversible", no gene assigned.
- H+ [extracellular space] + L-Serine [extracellular space] <-> H+ [cytosol] + L-Serine [cytosol]. L-serine reversible transport via proton symport, no gene assigned.
- Taurine [extracellular space] <-> Taurine [cytosol]. taurine transport via diffusion, no gene assigned.
- H+ [extracellular space] + L-Threonine [extracellular space] <-> H+ [cytosol] + L-Threonine [cytosol]. L-threonine reversible transport via proton symport, no gene assigned.
- H+ [extracellular space] + L-Tryptophan [extracellular space] <-> H+ [cytosol] + L-Tryptophan [cytosol]. L-tryptophan reversible transport via proton symport, no gene assigned.
- H+ [extracellular space] + L-Tyrosine [extracellular space] <-> H+ [cytosol] + L-Tyrosine [cytosol]. L-tyrosine reversible transport via proton symport, no gene assigned.
- H+ [extracellular space] + L-Valine [extracellular space] <-> H+ [cytosol] + L-Valine [cytosol]. L-valine reversible transport via proton symport, no gene assigned.
- Co2+ [cytosol] <-> Co2+ [extracellular space]. cobalt transport in/out via permease (no H+), encoded by BT_4679.
- H+ [cytosol] + Phosphate [cytosol] -> H+ [extracellular space] + Phosphate [extracellular space]. Phosphate transport out via proton symport, encoded by BT_4637.
- Adenosine [extracellular space] + H+ [extracellular space] -> Adenosine [cytosol] + H+ [cytosol]. adenosine transport in via proton symport, encoded by BT_4330.
- Chloride [extracellular space] <-> Chloride [cytosol]. chlorideion transport out via diffusion, encoded by BT_3944.
- H+ [extracellular space] + Mn2+ [extracellular space] -> Mn2+ [cytosol] + H+ [cytosol]. manganese transport in via proton symport, encoded by BT_0629.
- Acetol [extracellular space] <-> Acetol [cytosol]. Acetol facilitated transport, no gene assigned.
- H2 [cytosol] <-> H2 [extracellular space]. hydrogen transport, no gene assigned.
- nickel [extracellular space] + ATP [cytosol] + H2O [cytosol] -> nickel [cytosol] + ADP [cytosol] + H+ [cytosol] + Phosphate [cytosol]. Nickel transport via ABC system (EC 3.6.3.24), encoded by BT_0988. Closed in the default model.
- magnesium [cytosol] <-> magnesium [extracellular space]. magnesium transport in/out via permease (no H+), encoded by BT_4042 or BT_4679.
- ATP [cytosol] + H2O [cytosol] + magnesium [extracellular space] -> ADP [cytosol] + H+ [cytosol] + magnesium [cytosol] + Phosphate [cytosol]. magnesium transport via ABC system (EC 3.6.3.2), encoded by BT_0988.
- H2O [cytosol] + ATP [cytosol] + Cu2+ [extracellular space] -> Cu2+ [cytosol] + H+ [cytosol] + Phosphate [cytosol] + ADP [cytosol]. Copper transport via ABC system (EC 3.6.3.4), encoded by BT_1091.
- ATP [cytosol] + Cu2+ [cytosol] + H2O [cytosol] -> ADP [cytosol] + Cu2+ [extracellular space] + H+ [cytosol] + Phosphate [cytosol]. Copper export via ATPase (EC 3.6.3, 3.6.3.4), encoded by BT_1091.

Genes: BT_0057, BT_0398, BT_0481, BT_0613, BT_1356, BT_2863, BT_4066, BT_4065, BT_4064, BT_4063, BT_4062, BT_4061, BT_4060, BT_4059, BT_4058, BT_4067, BT_3411, BT_0455, BT_2194, BT_2892, BT_4330, BT_4105, BT_4042, BT_4679, BT_3180, BT_3619, BT_2206, BT_3248, BT_3249, BT_0412, BT_3181, BT_2756, BT_2528, BT_2423, BT_2424, BT_2425, BT_2396, BT_1592, BT_2098, BT_2099, BT_1950, BT_1952, BT_1951, BT_1749, BT_1750, BT_1751, BT_1732, BT_1536, BT_1321, BT_1322, BT_1323, BT_1324, BT_0009, BT_1288, BT_1289, BT_1290, BT_1291, BT_1091, BT_0580, BT_4385, BT_1086, BT_0988, BT_0794, BT_0499, BT_0491, BT_0492, BT_0493, BT_0494, BT_0495, BT_0496, BT_0497, BT_0498, BT_0454, BT_0371, BT_4653, BT_4311, BT_3589, BT_1758, BT_1799, BT_1489, BT_4637, BT_3944, BT_0629